One subsystem of Lactobacillus plantarum strain Nizo2485 (Tjmoutinho/Lactobacillus), a genome-scale metabolic model of Lactiplantibacillus plantarum: 46 reactions and 43 genes.
The model file names no subsystems; reactions are grouped by the subsystem or pathway that their identifiers have in BiGG, VMH, KEGG or MetaCyc, so a group may be only a fragment of its pathway.

reaction | equation | compartment | EC | gene rule | PMID
ATP phosphohydrolase (protein-secreting) | H2O + ATP => ADP + Phosphate + H+ | cytosol | 3.6.1.15, 3.6.1.3, 3.6.1.5 | 1590_._204_._peg_._2040 or 1590_._204_._peg_._710 | -
ATP:adenylylsulfate 3'-phosphotransferase | ATP + APS <=> ADP + 3-phosphoadenylylsulfate + H+ | cytosol | 2.7.1.25 | 1590_._204_._peg_._662 | -
guanosine-3',5'-bis(diphosphate) 3'-diphosphohydrolase | H2O + Guanosine 3',5'-bis(diphosphate) => PPi + GDP | cytosol | 3.1.7.2 | 1590_._204_._peg_._117 | -
ATP:AMP phosphotransferase | ATP + AMP + H+ <=> 2 ADP | cytosol | 2.7.4.3 | 1590_._204_._peg_._1909 | -
2'-Deoxyguanosine 5'-triphosphate:oxydized-thioredoxin 2'-oxidoreductase | GTP + trdrd => H2O + dGTP + trdox | cytosol | 1.17.4.2 | 1590_._204_._peg_._2792 | -
ATP:dGDP phosphotransferase | ATP + dGDP <=> ADP + dGTP | cytosol | 2.7.4.6 | 1590_._204_._peg_._2309 | -
ATP:deoxyguanosine 5'-phosphotransferase | ATP + Deoxyguanosine <=> ADP + H+ + dGMP | cytosol | 2.7.1.113 | ((1590_._204_._peg_._1147 or 1590_._204_._peg_._1945) and (1590_._204_._peg_._1147 or 1590_._204_._peg_._1945)) or (1590_._204_._peg_._1147 or 1590_._204_._peg_._1945) | -
ATP:(d)GMP phosphotransferase | ATP + H+ + dGMP <=> ADP + dGDP | cytosol | 2.7.4.12, 2.7.4.8 | 1590_._204_._peg_._456 or 1590_._204_._peg_._456 | -
Adenosine ribohydrolase | H2O + Adenosine <=> D-Ribose + Adenine | cytosol | 3.2.2.1, 3.2.2.7, 3.2.2.8 | 1590_._204_._peg_._3050 | -
Xanthosine ribohydrolase | H2O + Xanthosine <=> D-Ribose + XAN | cytosol | 3.2.2.1, 3.2.2.8 | 1590_._204_._peg_._3050 | -
Inosine ribohydrolase | H2O + Inosine <=> D-Ribose + HYXN | cytosol | 3.2.2.1, 3.2.2.2, 3.2.2.8 | 1590_._204_._peg_._3050 | -
Guanosine ribohydrolase | H2O + Guanosine <=> D-Ribose + Guanine | cytosol | 3.2.2.1, 3.2.2.8 | 1590_._204_._peg_._3050 | -
GMP:diphosphate 5-phospho-alpha-D-ribosyltransferase | PRPP + Guanine => PPi + H+ + GMP | cytosol | 2.4.2.22, 2.4.2.7, 2.4.2.8 | 1590_._204_._peg_._1783 | -
inosine-5'-phosphate:NADP+ oxidoreductase (aminating) | NADPH + 2 H+ + GMP => NADP + NH3 + IMP | cytosol | 1.6.6.8, 1.7.1.7 | 1590_._204_._peg_._837 | -
IMP:L-aspartate ligase (GDP-forming) | GTP + L-Aspartate + IMP => Phosphate + GDP + 2 H+ + Adenylosuccinate | cytosol | 6.3.4.4 | 1590_._204_._peg_._836 | -
N6-(1,2-dicarboxyethyl)AMP AMP-lyase (fumarate-forming) | Adenylosuccinate <=> AMP + Fumarate | cytosol | 4.3.2.2 | 1590_._204_._peg_._835 or 1590_._204_._peg_._835 | -
1-(5'-Phosphoribosyl)-5-amino-4-(N-succinocarboxamide)-imidazole AMP-lyase | SAICAR <=> H+ + Fumarate + AICAR | cytosol | 4.3.2.2 | 1590_._204_._peg_._835 or 1590_._204_._peg_._835 | -
10-Formyltetrahydrofolate:5'-phosphoribosyl-5-amino-4-imidazolecarboxamide formyltransferase | 10-Formyltetrahydrofolate + AICAR <=> Tetrahydrofolate + FAICAR | cytosol | 2.1.2.3 | 1590_._204_._peg_._2948 and 1590_._204_._peg_._2948 | -
10-Formyltetrahydrofolate:5'-phosphoribosylglycinamide formyltransferase | 10-Formyltetrahydrofolate + GAR <=> H+ + Tetrahydrofolate + N-Formyl-GAR | cytosol | 2.1.2.2 | 1590_._204_._peg_._2947 or 1590_._204_._peg_._2947 | -
5'-Phosphoribosylformylglycinamide:L-glutamine amido-ligase (ADP-forming) | H2O + ATP + L-Glutamine + N-Formyl-GAR => ADP + Phosphate + L-Glutamate + H+ + 5'-Phosphoribosylformylglycinamidine | cytosol | 6.3.5.3 | 1590_._204_._peg_._2942 and 1590_._204_._peg_._2943 and 1590_._204_._peg_._2944 | -
2-(Formamido)-N1-(5-phosphoribosyl)acetamidine cyclo-ligase (ADP-forming) | ATP + 5'-Phosphoribosylformylglycinamidine <=> ADP + Phosphate + H+ + AIR | cytosol | 6.3.3.1 | 1590_._204_._peg_._2946 or 1590_._204_._peg_._2946 | -
IMP 1,2-hydrolase (decyclizing) | H2O + IMP <=> FAICAR | cytosol | 2.1.2.3, 3.5.4.10 | 1590_._204_._peg_._2948 and 1590_._204_._peg_._2948 | -
IMP:NAD+ oxidoreductase | H2O + NAD + IMP <=> NADH + H+ + XMP | cytosol | 1.1.1.205 | 1590_._204_._peg_._1307 | -
ATP:GMP phosphotransferase | ATP + H+ + GMP <=> ADP + GDP | cytosol | 2.7.4.8 | 1590_._204_._peg_._456 or 1590_._204_._peg_._456 | -
IMP:diphosphate phospho-D-ribosyltransferase | PRPP + HYXN => PPi + H+ + IMP | cytosol | 2.4.2.8 | 1590_._204_._peg_._1783 | -
XMP:pyrophosphate phosphoribosyltransferase | PRPP + XAN => PPi + H+ + XMP | cytosol | 2.4.2.22, 2.4.2.8 | 1590_._204_._peg_._1783 or 1590_._204_._peg_._3109 | -
Adenine aminohydrolase | H2O + H+ + Adenine => NH3 + HYXN | cytosol | 3.5.4.2 | 1590_._204_._peg_._1393 | -
AMP:diphosphate phospho-D-ribosyltransferase | PRPP + Adenine => PPi + AMP + H+ | cytosol | 2.4.2.7, 2.4.2.8 | 1590_._204_._peg_._1180 or 1590_._204_._peg_._3339 | -
5-phosphoribosylamine:diphosphate phospho-alpha-D-ribosyltransferase (glutamate-amidating) | H2O + L-Glutamine + PRPP => PPi + L-Glutamate + H+ + 5-Phosphoribosylamine | cytosol | 2.4.2.14 | 1590_._204_._peg_._2945 or 1590_._204_._peg_._421 | -
5-Phospho-D-ribosylamine:glycine ligase (ADP-forming) | ATP + Glycine + 5-Phosphoribosylamine => ADP + Phosphate + H+ + GAR | cytosol | 6.3.4.13 | 1590_._204_._peg_._2949 | -
ATP:GDP phosphotransferase | ATP + GDP <=> ADP + GTP | cytosol | 2.7.4.6 | 1590_._204_._peg_._2309 | -
1-(5-Phosphoribosyl)-5-amino-4-carboxyimidazole:L-aspartate ligase (ADP-forming) | ATP + L-Aspartate + 5'-Phosphoribosyl-4-carboxy-5-aminoimidazole => ADP + Phosphate + H+ + SAICAR | cytosol | 6.3.2.6 | 1590_._204_._peg_._2941 or 1590_._204_._peg_._2946 | -
ATP:IDP phosphotransferase | ATP + IDP <=> ADP + ITP | cytosol | 2.7.4.6 | 1590_._204_._peg_._2309 | -
ADPribose ribophosphohydrolase | H2O + ADPribose => AMP + 2 H+ + ribose-5-phosphate | cytosol | 3.6.1.-, 3.6.1.13, 3.6.1.21 | 1590_._204_._peg_._3257 | -
ATP:deoxyadenosine 5'-phosphotransferase | ATP + Deoxyadenosine <=> ADP + H+ + dAMP | cytosol | 2.7.1.76 | (1590_._204_._peg_._1147 or 1590_._204_._peg_._1945) and (1590_._204_._peg_._1147 or 1590_._204_._peg_._1945) | -
ATP:dAMP phosphotransferase | ATP + H+ + dAMP <=> ADP + dADP | cytosol | 2.7.4.11, 2.7.4.3 | 1590_._204_._peg_._1909 | -
ATP:dADP phosphotransferase | ATP + dADP <=> ADP + dATP | cytosol | 2.7.4.6 | 1590_._204_._peg_._2309 | -
2'-Deoxyadenosine 5'-diphosphate:oxidized-thioredoxin 2'-oxidoreductase | ADP + trdrd => H2O + dADP + trdox | cytosol | 1.17.4.1 | (1590_._204_._peg_._1830 or 1590_._204_._peg_._2987) and (1590_._204_._peg_._1831 or 1590_._204_._peg_._910) and (1590_._204_._peg_._1832 or 1590_._204_._peg_._1833 or 1590_._204_._peg_._911) | -
ATP:GTP 3'-diphosphotransferase | ATP + GTP <=> AMP + 2 H+ + Guanosine 5'-triphosphate,3'-diphosphate | cytosol | 2.7.6.5 | 1590_._204_._peg_._117 or (1590_._204_._peg_._1753 or 1590_._204_._peg_._2261) | -
2',3'-Cyclic AMP 3'-nucleotidohydrolase | H2O + 2',3'-Cyclic AMP => H+ + 3'-AMP | cytosol | 3.1.4.16 | 1590_._204_._peg_._1432 | -
2',3'-Cyclic GMP 3'-nucleotidohydrolase | H2O + 2',3'-Cyclic GMP => H+ + Gp | cytosol | 3.1.4.16 | 1590_._204_._peg_._1432 | -
ATP:adenosine 5'-phosphotransferase | ATP + Adenosine <=> ADP + AMP + H+ | cytosol | 2.7.1.20, 2.7.1.74 | 1590_._204_._peg_._546 | -
2'-Deoxyguanosine 5'-diphosphate:oxidized-thioredoxin 2'-oxidoreductase | GDP + trdrd => H2O + dGDP + trdox | cytosol | 1.17.4.1 | (1590_._204_._peg_._1830 or 1590_._204_._peg_._2987) and (1590_._204_._peg_._1831 or 1590_._204_._peg_._910) and (1590_._204_._peg_._1832 or 1590_._204_._peg_._1833 or 1590_._204_._peg_._911) | -
5-Hydroxyisourate amidohydrolase | H2O + 5-Hydroxyisourate => H+ + 5-Hydroxy-2-oxo-4-ureido-2,5-dihydro-1H-imidazole-5-carboxylate | cytosol | 3.5.2.17 | 1590_._204_._peg_._2961 | -
rxn04457 | 5-Hydroxy-2-oxo-4-ureido-2,5-dihydro-1H-imidazole-5-carboxylate => CO2 + (R)-Allantoin | cytosol | - | - | -
2'-Deoxyadenosine 5'-triphosphate:oxydized-thioredoxin 2'-oxidoreductase | ATP + trdrd => H2O + dATP + trdox | cytosol | 1.17.4.2 | 1590_._204_._peg_._2792 | -

Genes: 1590_._204_._peg_._1783, 1590_._204_._peg_._2040, 1590_._204_._peg_._710, 1590_._204_._peg_._835, 1590_._204_._peg_._662, 1590_._204_._peg_._117, 1590_._204_._peg_._837, 1590_._204_._peg_._1909, 1590_._204_._peg_._1393, 1590_._204_._peg_._2792, 1590_._204_._peg_._1147, 1590_._204_._peg_._1945, 1590_._204_._peg_._3050, 1590_._204_._peg_._1180, 1590_._204_._peg_._3339, 1590_._204_._peg_._2945, 1590_._204_._peg_._421, 1590_._204_._peg_._2309, 1590_._204_._peg_._836, 1590_._204_._peg_._456, 1590_._204_._peg_._2941, 1590_._204_._peg_._2946, 1590_._204_._peg_._3109, 1590_._204_._peg_._2948, 1590_._204_._peg_._3257, 1590_._204_._peg_._2949, 1590_._204_._peg_._1830, 1590_._204_._peg_._2987, 1590_._204_._peg_._1831, 1590_._204_._peg_._910, 1590_._204_._peg_._1832, 1590_._204_._peg_._1833, 1590_._204_._peg_._911, 1590_._204_._peg_._1753, 1590_._204_._peg_._2261, 1590_._204_._peg_._1432, 1590_._204_._peg_._1307, 1590_._204_._peg_._2942, 1590_._204_._peg_._2943, 1590_._204_._peg_._2944, 1590_._204_._peg_._546, 1590_._204_._peg_._2961, 1590_._204_._peg_._2947

Subsystem: Purine metabolism